One subsystem of reduced_model_S22 (LewisLabUCSD/iCHO3K), a genome-scale metabolic model of an organism or community that the file does not name: 15 reactions and 7 genes.

1. GTP cyclohydrolase I, EC 3.5.4.16
   h2o + gtp c10h12n5o14p3 → H+ + formate + 2-amino-4-hydroxy-6-(erythro-1,2,3-trihydroxypropyl)dihydropteridine triphosphate  (cytosol)
   Genes: Gch1

2. 6-pyruvoyltetrahydropterin synthase, EC 4.2.3.12
   2-amino-4-hydroxy-6-(erythro-1,2,3-trihydroxypropyl)dihydropteridine triphosphate → inorganic triphosphate + 6-pyruvoyl-5,6,7,8-tetrahydropterin  (cytosol)
   Genes: Pts

3. sepiapterin reductase, EC 1.1.1.153
   2 H+ + 2 NADPH + 6-pyruvoyl-5,6,7,8-tetrahydropterin → 2 NADP+ + tetrahydrobiopterin  (cytosol)
   Genes: Spr

4. NADPH:6,7-dihydropteridine oxidoreductase Folate biosynthesis EC:1.5.1.34
   H+ + NADPH + 6,7-dihydrobiopterin ⇌ NADP+ + tetrahydrobiopterin  (cytosol)
   Genes: Qdpr

5. L-Phenylalanine,tetrahydrobiopterin:oxygen oxidoreductase (4-hydroxylating) Phenylalanine, tyrosine and tryptophan biosynthesis EC:1.14.16.1
   o2 + l-phenylalanine + tetrahydrobiopterin → h2o + l-tyrosine + 6,7-dihydrobiopterin  (cytosol)
   Genes: Pah

6. 6,7-dihydropteridine reductase, EC 1.5.1.34
   H+ + NADH + 6,7-dihydrobiopterin → NAD+ + tetrahydrobiopterin  (cytosol)
   Genes: Qdpr

7. 6-Lactoyl-5,6,7,8-tetrahydropterin:NADP+ 2-oxidoreductase, EC 1.1.1.153, 1.1.1.220
   H+ + NADPH + 6-pyruvoyl-5,6,7,8-tetrahydropterin → NADP+ + 6-lactoyl-5,6,7,8-tetrahydropterin  (cytosol)
   Genes: Spr

8. L-Tryptophan,tetrahydrobiopterin:oxygen oxidoreductase (5-hydroxylating) Tryptophan metabolism EC:1.14.16.4, EC 1.1.1.153
   H+ + NADPH + 6-lactoyl-5,6,7,8-tetrahydropterin → NADP+ + tetrahydrobiopterin  (cytosol)
   Genes: Spr

9. 2-Amino-4-hydroxy-6-(erythro-1,2,3-trihydroxypropyl) dihydropteridine triphosphate 7,8-8,9-dihydrolase Folate biosynthesis EC:3.5.4.16
   4 H+ + h2o + 2-amino-4-hydroxy-6-(erythro-1,2,3-trihydroxypropyl)dihydropteridine triphosphate ⇌ 2,5-diamino-6-(5-triphosphoryl-3,4-trihydroxy-2-oxopentyl)- amino-4-oxopyrimidine  (cytosol)
   Genes: Gch1

10. 2,5-diaminopyrimidine nucleoside triphosphate mutase EC:3.5.4.16
   2,5-diaminopyrimidine nucleoside triphosphate ⇌ 2,5-diamino-6-(5-triphosphoryl-3,4-trihydroxy-2-oxopentyl)- amino-4-oxopyrimidine  (cytosol)
   Genes: Gch1

11. GTP cyclohydrolase I, nuclear, EC 3.5.4.16
   h2o + gtp c10h12n5o14p3 → H+ + formate + 7,8-dihydroneopterin 3'-triphosphate(4-)  (nucleus)
   Genes: Gch1

12. 6-pyruvoyltetrahydropterin synthase, nuclear, EC 4.2.3.12
   7,8-dihydroneopterin 3'-triphosphate(4-) → triphosphate(4-) + 6-pyruvoyl-5,6,7,8-tetrahydropterin  (nucleus)
   Genes: Pts

13. sepiapterin reductase, nuclear, EC 1.1.1.153
   2 H+ + 2 nadph(-4) + 6-pyruvoyl-5,6,7,8-tetrahydropterin → 2 nadp(-3) + tetrahydrobiopterin  (nucleus)
   Genes: Spr

14. RE0830
   tetrahydrobiopterin-4a-carbinolamine ⇌ h2o + 7,8-dihydrobiopterin  (cytosol)
   Genes: Pcbd1 or Pcbd2

15. GTP 7,8-8,9-dihydrolase, EC 3.5.4.16
   4 H+ + h2o + gtp c10h12n5o14p3 → formamidopyrimidine nucleoside triphosphate  (cytosol)
   Genes: Gch1

Subsystem: TETRAHYDROBIOPTERIN METABOLISM